# Phospholipid Biosynthesis CL(10:0/16:1(9Z)/18:0/20:1(13Z)) (PW757085)

Organism: Escherichia coli
Category: Metabolic

## Description
Phospholipids are membrane components in E. coli. The major phospholipids of E. coli are phosphatidylethanolamine, phosphatidylglycerol and cardiolipin. All phospholipids contain sn-glycerol-3-phosphate esterified with fatty acids at the sn-1 and sn-2 positions. The reaction starts from a glycerone phosphate (dihydroxyacetone phosphate) produced in glycolysis. The glycerone phosphate is transformed to a sn-glycerol 3-phosphate (glycerol 3 phosphate) by NADPH driven glycerol-3-phosphate dehydrogenase. Sn-glycerol 3-phosphate is transformed to a 1-acyl-sn-glycerol 3-phosphate(1-oleyl-2-lyso-phosphatidate , 1-palmitoylglycerol 3-phosphate , 1-stearoyl-sn-glycerol 3-phosphate). This can be achieve by a sn-glycerol-3-phosphate 1-0-acyltransferase that interacts either with a long-chain acyl-CoA or with an acyl-[acp]. The 1-acyl-sn-glycerol 3-phosphate is transformed into a 1,2-diacyl-sn-glycerol 3-phosphate through a 1-acylglycerol-3-phosphate O-acyltransferase. This compound is then converted into a CPD-diacylglycerol through a CTP (phosphatidate cytididyltransferase. CPD-diacylglycerol can be transformed either to a L-1-phosphatidylserine or a L-1-phosphatidylglycerol-phosphate through a phosphatidylserine synthase or a phosphatidylglycerophosphate synthase respectively. The L-1-phosphatidylserine transforms into L-1-phosphatidylethanolamine through a phosphatidylserine decarboxylase, o the other hand L-1-phosphatidylglycerol-phosphate gets transformed into a L-1-phosphatidyl-glycerol through a phosphatidylglycerophosphatase. These 2 products combines produce a cardiolipin and a ethanolamine. The L-1 phosphatidyl-glycerol can also interact with cardiolipin synthase resulting in a glycerol and a cardiolipin.

## References
PMID 26443744